Path2Models BMID000000141368: Propanoate metabolism
Organism: Pelodictyon phaeoclathratiforme (strain DSM 5477 / BU-1)
9 reactions and 14 genes.
The model assigns no subsystems; reactions are grouped by the KEGG pathway of their KEGG reaction, so a group may be only a fragment of its pathway. Arrows are two-way because the pipeline did not curate directions.

reaction | equation | compartment | EC | gene rule | PMID
MNXR358_i: Acetyl-CoA:carbon-dioxide ligase (ADP-forming) | H(+) + malonyl-CoA(5-) + ADP + phosphate <-> acetyl-CoA(4-) + ATP + bicarbonate | intracellular | 6.4.1.2 | Ppha_2384 or Ppha_2672 or Ppha_2676 or Ppha_2677 | -
MNXR3548_i: (2S,3R)-3-Hydroxybutane-1,2,3-tricarboxylate hydro-lyase | (2S,3R)-3-hydroxybutane-1,2,3-tricarboxylate <-> (Z)-but-2-ene-1,2,3-tricarboxylate + H2O | intracellular | 4.2.1.99 | Ppha_0851 or MetaCyc_GHBF_866_MONOMER | -
MNXR5630_i: Propionyladenylate:CoA propionyltransferase | H(+) + AMP + propionyl-CoA(4-) <-> CoA + propanoyl-AMP(1-) | intracellular | 6.2.1.1, 6.2.1.17 | Ppha_1171 or Ppha_0664 | -
MNXR5887_i: ATP:propanoate adenylyltransferase | H(+) + ATP + propionate <-> diphosphate(3-) + propanoyl-AMP(1-) | intracellular | 2.8.3.1, 6.2.1.1, 6.2.1.17 | Ppha_1171 or Ppha_0664 | -
MNXR4375_i: ATP:propanoate phosphotransferase | ATP + propionate <-> propanoyl phosphate + ADP | intracellular | 2.7.2.1, 2.7.2.15 | Ppha_1915 | -
MNXR4958_i: Succinate:CoA ligase (ADP-forming) | ADP + phosphate + succinyl-CoA(5-) <-> CoA + succinate(2-) + ATP | intracellular | 6.2.1.4, 6.2.1.5 | Ppha_0435 or Ppha_0776 | -
MNXR55927_i: Succinate:CoA ligase (GDP-forming) | H(+) + CoA + succinate(2-) + GTP <-> GDP(2-) + phosphate + succinyl-CoA(5-) | intracellular | 6.2.1.4 | Ppha_0435 or Ppha_0776 | -
MNXR3604_i: (R)-Methylmalonyl-CoA CoA-carbonylmutase | succinyl-CoA(5-) <-> (R)-methylmalonyl-CoA(5-) | intracellular | 5.4.99.2 | Ppha_1167 or Ppha_1168 | -
MNXR3601_i: Methylmalonyl-CoA epimerase | (R)-methylmalonyl-CoA(5-) <-> (S)-methylmalonyl-CoA(5-) | intracellular | 5.1.99.1 | Ppha_1170 | -